One subsystem of 1648923.37 (emmamglass/ProbioticsAndWomensHealth), a genome-scale metabolic model of Bacillus paralicheniformis: 13 reactions and 18 genes.
The model file names no subsystems; reactions are grouped by the subsystem or pathway that their identifiers have in BiGG, VMH, KEGG or MetaCyc, so a group may be only a fragment of its pathway.
The model names genes by KEGG entries, such as blh:BaLi_c14000. These are probably homologs, not this organism's own genes.

reaction | equation | compartment | EC | gene rule | PMID
Hydroxymethylpyrimidine Kinase (Phosphorylating) | Toxopyrimidine + ATP <=> ADP + H+ + 4-Amino-5-phosphomethyl-2-methylpyrimidine | cytosol | 2.7.1.49 | blh:BaLi_c14000 | -
Hydroxymethylpyrimidine Phosphokinase | 4-Amino-5-phosphomethyl-2-methylpyrimidine + ATP <=> ADP + 4-Amino-2-methyl-5-diphosphomethylpyrimidine | cytosol | 2.7.4.7 | blh:BaLi_c14000 | -
Tmp-Ppase | 4-Methyl-5--2-phosphoethyl-thiazole + H+ + 4-Amino-2-methyl-5-diphosphomethylpyrimidine <=> PPi + Thiamine phosphate | cytosol | 2.5.1.3 | blh:BaLi_c40620 | -
Thiamin Diphosphate Phosphohydrolase | TPP + H2O <=> Thiamine phosphate + Phosphate + H+ | cytosol | 3.6.1.15 | gym:GYMC10_4490 or ilo:IL2301 or blh:BaLi_c12990 or blh:BaLi_c18320 or psuu:Psuf_007680 | -
Rxnqt-4191.D | H2O + Thiamine phosphate => Thiamin + Phosphate + H+ | cytosol | 3.1.3.-, 3.1.3.100, 3.1.3.2 | llm:llmg_1854 or blh:BaLi_c26500 or ilo:IL2301 or blh:BaLi_c12990 or blh:BaLi_c18320 or psuu:Psuf_007680 | -
Thiamine Pyrophosphokinase | ATP + Thiamin <=> AMP + TPP + H+ | cytosol | 2.7.6.2 | blh:BaLi_c18340 | -
ATP:thiamin-phosphate phosphotransferase | ATP + Thiamine phosphate => ADP + TPP | cytosol | 2.7.4.16 | blh:BaLi_c06550 | -
ATP:thiamine phosphotransferase | ADP + Thiamine phosphate => ATP + Thiamin | cytosol | 2.7.1.89 | mint:C7M51_00924 | -
1-Deoxy-D-Xylulose-5-Phosphate Synthase | Pyruvate + H+ + Glyceraldehyde3-phosphate => CO2 + 1-deoxy-D-xylulose5-phosphate | cytosol | 2.2.1.7 | bli:BL01523 | -
Thiamin Hydrolase | 4-Methyl-5--2-hydroxyethyl-thiazole + Toxopyrimidine => H2O + Thiamin | cytosol | 3.5.99.2 | blh:BaLi_c41970 or blh:BaLi_c13940 | -
Hydroxyethylthiazole Kinase | ATP + 4-Methyl-5--2-hydroxyethyl-thiazole <=> ADP + H+ + 4-Methyl-5--2-phosphoethyl-thiazole | cytosol | 2.7.1.50 | blh:BaLi_c40630 | -
glycine oxidase | Glycine => Iminoglycine + 2 H+ | cytosol | 1.4.3.19 | blh:BaLi_c13960 | -
2-(2-carboxy-4-methylthiazol-5-yl)ethyl phosphate isomerase | (2R,5Z)-4-methyl-5-[2-(phosphonatooxy)ethylidene]-2,5-dihydro-1,3-thiazole-2-carboxylate => 2-(2-Carboxy-4-methylthiazol-5-yl)ethyl phosphate | cytosol | 5.3.99.10 | blh:BaLi_c13950 | -

Genes: blh:BaLi_c14000, gym:GYMC10_4490, ilo:IL2301, blh:BaLi_c12990, blh:BaLi_c18320, psuu:Psuf_007680, llm:llmg_1854, blh:BaLi_c26500, blh:BaLi_c06550, bli:BL01523, blh:BaLi_c41970, blh:BaLi_c13940, blh:BaLi_c40620, blh:BaLi_c40630, blh:BaLi_c13960, blh:BaLi_c13950, blh:BaLi_c18340, mint:C7M51_00924

Subsystem: Thiamine metabolism